One subsystem of AGORA 1.03 Streptococcus sp. I-P16, a genome-scale metabolic model of Streptococcus sp. I-P16: 6 reactions and 8 genes.

reaction | equation | compartment | EC | gene rule | PMID
Alanine dehydrogenase (EC 1.4.1.1) | L-alanine + H2O + NAD+ ⇌ H+ + NADH + Ammonium + pyruvate | cytosol | - | 1156433.4.peg.1272 | -
Alanine Racemase | L-alanine ⇌ D-alanine | cytosol | 5.1.1.1 | 1156433.4.peg.1431 | -
D-alanine--D-alanine ligase (EC 6.3.2.4) | 2 D-alanine + ATP → ADP + D-Alanyl-D-alanine + H+ + phosphate | cytosol | - | 1156433.4.peg.442 | -
asparagine synthetase | L-aspartate(1-) + ATP + Ammonium → AMP + L-asparagine + H+ + Diphosphate | cytosol | 6.3.1.1, 6.3.5.4 | 1156433.4.peg.1914 | -
L-Asparagine Amidohydrolase / Cyanoamino Acid Metabolism / Nitrogen Metabolism Ec:3.5.1.1 Ec:3.5.1.38 | L-asparagine + H2O → L-aspartate(1-) + Ammonium | cytosol | - | 1156433.4.peg.1428 | -
Aspartate Transaminase | 2-Oxoglutarate + L-aspartate(1-) ⇌ L-glutamate(1-) + Oxaloacetate | cytosol | 2.6.1.1 | 1156433.4.peg.1310 or 1156433.4.peg.926 or 1156433.4.peg.1425 | -

Subsystem: Alanine and aspartate metabolism